Novobiocin biosynthesis in Acidaminococcus intestini (strain RyC-MR95)
Subsystem of Path2Models BMID000000142045, a genome-scale metabolic model of Acidaminococcus intestini (strain RyC-MR95). It holds 2 reactions and 5 genes.
The model assigns no subsystems; reactions are grouped by the KEGG pathway of their KEGG reaction, so a group may be only a fragment of its pathway. Arrows are two-way because the pipeline did not curate directions.

- 2-oxoglutarate + L-tyrosine zwitterion ⇌ 3-(4-hydroxyphenyl)pyruvate + L-glutamate in the intracellular. L-tyrosine:2-oxoglutarate aminotransferase (EC 2.6.1.1, 2.6.1.5, 2.6.1.57, 2.6.1.9), encoded by Acin_0414 or Acin_1200 or Acin_0890 or Acin_0412. KEGG R00734.
- prephenate + NAD(+) ⇌ NADH(2-) + CO(2) + 3-(4-hydroxyphenyl)pyruvate in the intracellular. Prephenate:NAD+ oxidoreductase(decarboxylating) (EC 1.3.1.12, 1.3.1.43, 1.3.1.52), encoded by Acin_0025. KEGG R01728.